Nucleotide metabolism - Pseudoalteromonas translucida KMM 520
KEGG pathway ptn01232
Organism: Pseudoalteromonas translucida KMM 520 (Prokaryotes > Bacteria > other Gammaproteobacteria > Pseudoalteromonas)
Projected from a reference pathway through KEGG orthologs, so not all of it need apply to this organism.
Class: Pathway map

Deoxyribonucleotide biosynthesis, ADP/GDP/CDP/UDP => dATP/dGTP/dCTP/dUTP (module M00053, complete in this genome):
(1) ADP => dADP. dADP + Thioredoxin disulfide + H2O <=> Thioredoxin + ADP (R02017, EC 1.17.4.1). Catalysed by ribonucleoside-diphosphate reductase alpha chain: nrdA (PTRA_a1788); ribonucleoside-diphosphate reductase beta chain: nrdB (PTRA_a1787).
(2) dADP <=> dATP. ATP + dADP <=> ADP + dATP (R01137, EC 2.7.4.6). Catalysed by nucleoside-diphosphate kinase: ndk (PTRA_b0155).
(3) New starting compound: GDP => dGDP. dGDP + Thioredoxin disulfide + H2O <=> GDP + Thioredoxin (R02019, EC 1.17.4.1). Catalysed by ribonucleoside-diphosphate reductase alpha chain: nrdA; ribonucleoside-diphosphate reductase beta chain: nrdB.
(4) dGDP <=> dGTP. ATP + dGDP <=> ADP + dGTP (R01857, EC 2.7.4.6). Catalysed by nucleoside-diphosphate kinase: ndk.
(5) New starting compound: CDP => dCDP. dCDP + Thioredoxin disulfide + H2O <=> Thioredoxin + CDP (R02024, EC 1.17.4.1). Catalysed by ribonucleoside-diphosphate reductase alpha chain: nrdA; ribonucleoside-diphosphate reductase beta chain: nrdB.
(6) dCDP <=> dCTP. ATP + dCDP <=> ADP + dCTP (R02326, EC 2.7.4.6). Catalysed by nucleoside-diphosphate kinase: ndk.
(7) New starting compound: UDP <=> dUDP. dUDP + Thioredoxin disulfide + H2O <=> Thioredoxin + UDP (R02018, EC 1.17.4.1). Catalysed by ribonucleoside-diphosphate reductase alpha chain: nrdA; ribonucleoside-diphosphate reductase beta chain: nrdB.
(8) dUDP <=> dUTP. ATP + dUDP <=> ADP + dUTP (R02331, EC 2.7.4.6). Catalysed by nucleoside-diphosphate kinase: ndk.

Guanine ribonucleotide biosynthesis, IMP => GDP,GTP (module M00050, complete in this genome):
(1) IMP => Xanthosine 5'-phosphate. IMP + NAD+ + H2O <=> Xanthosine 5'-phosphate + NADH + H+ (R01130, EC 1.1.1.205). Catalysed by IMP dehydrogenase: guaB (PTRA_a0734).
(2) Xanthosine 5'-phosphate => GMP. ATP + Xanthosine 5'-phosphate + Ammonia <=> AMP + Diphosphate + GMP (R01230, EC 6.3.5.2). Catalysed by GMP synthase (glutamine-hydrolysing): guaA (PTRA_a0735). Alternatively: ATP + Xanthosine 5'-phosphate + L-Glutamine + H2O <=> AMP + Diphosphate + GMP + L-Glutamate (R01231, EC 6.3.5.2). Catalysed by GMP synthase (glutamine-hydrolysing): guaA.
(3) GMP <=> GDP. ATP + GMP <=> ADP + GDP (R00332, EC 2.7.4.8). Catalysed by guanylate kinase: gmk (PTRA_a3334).
(4) GDP <=> GTP. ATP + GDP <=> ADP + GTP (R00330, EC 2.7.4.6). Catalysed by nucleoside-diphosphate kinase: ndk.

Pyrimidine ribonucleotide biosynthesis, UMP => UDP/UTP,CDP/CTP (module M00052, complete in this genome):
(1) UMP <=> UDP. ATP + UMP <=> ADP + UDP (R00158, EC 2.7.4.22). Catalysed by uridylate kinase: pyrH (PTRA_a2498).
(2) UDP <=> UTP. ATP + UDP <=> ADP + UTP (R00156, EC 2.7.4.6). Catalysed by nucleoside-diphosphate kinase: ndk.
(3) UTP => CTP. ATP + UTP + Ammonia <=> ADP + Orthophosphate + CTP (R00571, EC 6.3.4.2). Catalysed by CTP synthase: pyrG (PTRA_a0840). Alternatively: ATP + UTP + L-Glutamine + H2O <=> ADP + Orthophosphate + CTP + L-Glutamate (R00573, EC 6.3.4.2). Catalysed by CTP synthase: pyrG.
(4) CTP <=> CDP. ATP + CDP <=> ADP + CTP (R00570, EC 2.7.4.6). Catalysed by nucleoside-diphosphate kinase: ndk.

Adenine ribonucleotide biosynthesis, IMP => ADP,ATP (module M00049, complete in this genome):
(1) IMP => N6-(1,2-Dicarboxyethyl)-AMP. GTP + IMP + L-Aspartate <=> GDP + Orthophosphate + N6-(1,2-Dicarboxyethyl)-AMP (R01135, EC 6.3.4.4). Catalysed by adenylosuccinate synthase: purA (PTRA_a0292), purA (PTRA_a2376).
(2) N6-(1,2-Dicarboxyethyl)-AMP => AMP. N6-(1,2-Dicarboxyethyl)-AMP <=> Fumarate + AMP (R01083, EC 4.3.2.2). Catalysed by adenylosuccinate lyase: purB (PTRA_a2094).
(3) AMP <=> ADP. ATP + AMP <=> 2 ADP (R00127, EC 2.7.4.3). Catalysed by adenylate kinase: adk (PTRA_a1486).
(4) ADP <=> ATP. ATP + NDP <=> ADP + Nucleoside triphosphate (R00331, EC 2.7.4.6). Catalysed by nucleoside-diphosphate kinase: ndk.

Pyrimidine deoxyribonucleotide biosynthesis, UDP => dTTP (module M00938, partly present):
(1) UDP <=> dUDP. Reaction R02018 (nrdA, nrdB), as in step 7 of module M00053.
(2) dUDP <=> dUTP. Reaction R02331 (ndk), as in step 8 of module M00053.
(3) dUTP => dUMP. Reaction R02100. No gene is listed for this step.
(4) dUMP => dTMP. dUMP + 5,10-Methylenetetrahydrofolate <=> Dihydrofolate + dTMP (R02101, EC 2.1.1.45). Catalysed by thymidylate synthase: thyA (PTRA_a0848).
(5) dTMP => dTDP. ATP + dTMP <=> ADP + dTDP (R02094, EC 2.7.4.9). Catalysed by dTMP kinase: tmk (PTRA_a2233).
(6) dTDP <=> dTTP. ATP + dTDP <=> ADP + dTTP (R02093, EC 2.7.4.6). Catalysed by nucleoside-diphosphate kinase: ndk.

Adenine ribonucleotide degradation, AMP => Urate (module M00958, partly present):
(1) AMP => IMP. Reaction R00181. No gene is listed for this step.
(2) IMP => Inosine. IMP + H2O <=> Inosine + Orthophosphate (R01126, EC 3.1.3.5, 3.1.3.-). Catalysed by 5'/3'-nucleotidase: surE (PTRA_a0772); 5'-nucleotidase / UDP-sugar diphosphatase: PTRA_a2622, ushA (PTRA_b0511); GMP/IMP 5'-nucleotidase: PTRA_a0140.
(3) From the substrate of step 1: AMP => Adenosine. AMP + H2O <=> Adenosine + Orthophosphate (R00183, EC 3.1.3.5). Catalysed by 5'/3'-nucleotidase: surE; 5'-nucleotidase / UDP-sugar diphosphatase: PTRA_a2622, ushA.
(4) Adenosine => Inosine. Adenosine + H2O <=> Inosine + Ammonia (R01560, EC 3.5.4.4). Catalysed by adenosine deaminase: add (PTRA_a0119); purine-nucleoside/S-methyl-5'-thioadenosine phosphorylase / adenosine deaminase: yfiH (PTRA_a1074).
(5) Inosine <=> Hypoxanthine. Inosine + Orthophosphate <=> Hypoxanthine + alpha-D-Ribose 1-phosphate (R01863, EC 2.4.2.1). Catalysed by purine-nucleoside phosphorylase: deoD (PTRA_b0086); purine-nucleoside/S-methyl-5'-thioadenosine phosphorylase / adenosine deaminase: yfiH; purine/pyrimidine-nucleoside phosphorylase: PTRA_a0757.
(6) Hypoxanthine => Xanthine. Reaction R01768 or R01769. No gene is listed for this step.
(7) Xanthine => Urate. Reaction R02103 or R02107. No gene is listed for this step.

Guanine ribonucleotide degradation, GMP => Urate (module M00959, partly present):
(1) GMP => Guanosine. GMP + H2O <=> Guanosine + Orthophosphate (R01227, EC 3.1.3.5, 3.1.3.-). Catalysed by 5'/3'-nucleotidase: surE; 5'-nucleotidase / UDP-sugar diphosphatase: PTRA_a2622, ushA; GMP/IMP 5'-nucleotidase: PTRA_a0140.
(2) Guanosine <=> Guanine. Guanosine + Orthophosphate <=> Guanine + alpha-D-Ribose 1-phosphate (R02147, EC 2.4.2.1). Catalysed by purine-nucleoside phosphorylase: deoD; purine-nucleoside/S-methyl-5'-thioadenosine phosphorylase / adenosine deaminase: yfiH; purine/pyrimidine-nucleoside phosphorylase: PTRA_a0757.
(3) Guanine => Xanthine. Reaction R01676. No gene is listed for this step.
(4) Xanthine => Urate. Reaction R02103 or R02107. No gene is listed for this step.

Further reactions:
AMP => Adenine. AMP + H2O <=> Adenine + D-Ribose 5-phosphate (R00182, EC 3.2.2.4). Catalysed by pyrimidine/purine-5'-nucleotide nucleosidase: PTRA_b0673.
Adenine <=> AMP. AMP + Diphosphate <=> Adenine + 5-Phospho-alpha-D-ribose 1-diphosphate (R00190, EC 2.4.2.7). Catalysed by adenine phosphoribosyltransferase: apt (PTRA_a1403).
dGTP => Deoxyguanosine. dGTP + H2O <=> Deoxyguanosine + Triphosphate (R01856, EC 3.1.5.1). Catalysed by dGTPase: dgt (PTRA_a1613), dgt (PTRA_b0111).
dGMP => Deoxyguanosine. dGMP + H2O <=> Deoxyguanosine + Orthophosphate (R01968, EC 3.1.3.5). Catalysed by 5'/3'-nucleotidase: surE; 5'-nucleotidase / UDP-sugar diphosphatase: PTRA_a2622, ushA.
Deoxyguanosine <=> Guanine. Deoxyguanosine + Orthophosphate <=> Guanine + 2-Deoxy-D-ribose 1-phosphate (R01969, EC 2.4.2.1). Catalysed by purine-nucleoside phosphorylase: deoD.
dGMP <=> dGDP. ATP + dGMP <=> ADP + dGDP (R02090, EC 2.7.4.8). Catalysed by guanylate kinase: gmk.
CMP => Cytosine. CMP + H2O <=> Cytosine + D-Ribose 5-phosphate (R00510, EC 3.2.2.10). Catalysed by pyrimidine/purine-5'-nucleotide nucleosidase: PTRA_b0673.
Uracil => UMP. UMP + Diphosphate <=> Uracil + 5-Phospho-alpha-D-ribose 1-diphosphate (R00966, EC 2.4.2.9). Catalysed by uracil phosphoribosyltransferase: upp (PTRA_b0561).
UMP => Uridine. UMP + H2O <=> Uridine + Orthophosphate (R00963, EC 3.1.3.5, 3.1.3.-). Catalysed by 5'/3'-nucleotidase: surE; pyrimidine 5'-nucleotidase: PTRA_a3009; 5'-nucleotidase / UDP-sugar diphosphatase: PTRA_a2622, ushA.
Uridine => UMP. ATP + Uridine <=> ADP + UMP (R00964, EC 2.7.1.48). Catalysed by uridine kinase: udk (PTRA_b0084).
UMP => Uracil. UMP + H2O <=> Uracil + D-Ribose 5-phosphate (R12955, EC 3.2.2.10). Catalysed by pyrimidine/purine-5'-nucleotide nucleosidase: PTRA_b0673.
Uridine => UMP. GTP + Uridine <=> GDP + UMP (R00968, EC 2.7.1.48). Catalysed by uridine kinase: udk.
Uridine <=> Uracil. Uridine + Orthophosphate <=> Uracil + alpha-D-Ribose 1-phosphate (R01876, EC 2.4.2.2, 2.4.2.3). Catalysed by uridine phosphorylase: udp (PTRA_b0461); purine/pyrimidine-nucleoside phosphorylase: PTRA_a0757.
CMP => Cytidine. CMP + H2O <=> Cytidine + Orthophosphate (R00511, EC 3.1.3.5, 3.1.3.-). Catalysed by 5'/3'-nucleotidase: surE; pyrimidine 5'-nucleotidase: PTRA_a3009; 5'-nucleotidase / UDP-sugar diphosphatase: PTRA_a2622, ushA.
Cytidine => CMP. ATP + Cytidine <=> ADP + CMP (R00513, EC 2.7.1.48). Catalysed by uridine kinase: udk.
CMP <=> CDP. ATP + CMP <=> ADP + CDP (R00512, EC 2.7.4.25). Catalysed by CMP/dCMP kinase: cmk (PTRA_a1794).
Cytidine => CMP. GTP + Cytidine <=> GDP + CMP (R00517, EC 2.7.1.48). Catalysed by uridine kinase: udk.
Cytidine => Uridine. Cytidine + H2O <=> Uridine + Ammonia (R01878, EC 3.5.4.5). Catalysed by cytidine deaminase: cdd (PTRA_b0460).
Cytidine <=> Cytosine. Cytidine + Orthophosphate <=> Cytosine + alpha-D-Ribose 1-phosphate (R02296, EC 2.4.2.2). Catalysed by purine/pyrimidine-nucleoside phosphorylase: PTRA_a0757.
dUMP => dUDP. ATP + dUMP <=> ADP + dUDP (R02098, EC 2.7.4.9). Catalysed by dTMP kinase: tmk.
dUMP => Deoxyuridine. dUMP + H2O <=> Deoxyuridine + Orthophosphate (R02102, EC 3.1.3.5, 3.1.3.-). Catalysed by 5'/3'-nucleotidase: surE; pyrimidine 5'-nucleotidase: PTRA_a3009; 5'-nucleotidase / UDP-sugar diphosphatase: PTRA_a2622, ushA.
Deoxyuridine => dUMP. ATP + Deoxyuridine <=> ADP + dUMP (R02099, EC 2.7.1.21). Catalysed by thymidine kinase: tdk (PTRA_b0437).
dCMP => Deoxycytidine. dCMP + H2O <=> Deoxycytidine + Orthophosphate (R01664, EC 3.1.3.5, 3.1.3.-). Catalysed by 5'/3'-nucleotidase: surE; pyrimidine 5'-nucleotidase: PTRA_a3009; 5'-nucleotidase / UDP-sugar diphosphatase: PTRA_a2622, ushA.
dCMP <=> dCDP. ATP + dCMP <=> ADP + dCDP (R01665, EC 2.7.4.25). Catalysed by CMP/dCMP kinase: cmk.
Deoxycytidine => Deoxyuridine. Deoxycytidine + H2O <=> Deoxyuridine + Ammonia (R02485, EC 3.5.4.5). Catalysed by cytidine deaminase: cdd.
dCTP => dUTP. dCTP + H2O <=> dUTP + Ammonia (R02325, EC 3.5.4.13). Catalysed by dCTP deaminase: dcd (PTRA_a1667).
dTMP => Thymidine. dTMP + H2O <=> Thymidine + Orthophosphate (R01569, EC 3.1.3.5, 3.1.3.-). Catalysed by 5'/3'-nucleotidase: surE; pyrimidine 5'-nucleotidase: PTRA_a3009; 5'-nucleotidase / UDP-sugar diphosphatase: PTRA_a2622, ushA.
Thymidine => dTMP. ATP + Thymidine <=> ADP + dTMP (R01567, EC 2.7.1.21). Catalysed by thymidine kinase: tdk.
dTMP => Thymine. dTMP + H2O <=> Thymine + 2-Deoxy-D-ribose 1-phosphate (R12956, EC 3.2.2.10). Catalysed by pyrimidine/purine-5'-nucleotide nucleosidase: PTRA_b0673.
Thymidine <=> Thymine. Thymidine + Orthophosphate <=> Thymine + 2-Deoxy-D-ribose 1-phosphate (R01570, EC 2.4.2.2). Catalysed by purine/pyrimidine-nucleoside phosphorylase: PTRA_a0757.
dTTP => dTMP. dTTP + H2O <=> dTMP + Diphosphate (R11323, EC 3.6.1.9, 3.6.1.-). Catalysed by nucleoside triphosphate diphosphatase: mazG (PTRA_a0839); nucleoside triphosphate pyrophosphatase: maf (PTRA_a3213).
Inosine <=> IMP. ATP + Inosine <=> ADP + IMP (R01131, EC 2.7.1.73). Catalysed by inosine kinase: gsk (PTRA_a2825).
Adenosine <=> Adenine. Adenosine + Orthophosphate <=> Adenine + alpha-D-Ribose 1-phosphate (R01561, EC 2.4.2.1). Catalysed by purine-nucleoside phosphorylase: deoD; purine-nucleoside/S-methyl-5'-thioadenosine phosphorylase / adenosine deaminase: yfiH; purine/pyrimidine-nucleoside phosphorylase: PTRA_a0757.
Xanthosine 5'-phosphate => Xanthosine. Xanthosine 5'-phosphate + H2O <=> Xanthosine + Orthophosphate (R02719, EC 3.1.3.5). Catalysed by 5'/3'-nucleotidase: surE; 5'-nucleotidase / UDP-sugar diphosphatase: PTRA_a2622, ushA.
Xanthosine <=> Xanthine. Xanthosine + Orthophosphate <=> Xanthine + alpha-D-Ribose 1-phosphate (R02297, EC 2.4.2.1). Catalysed by purine-nucleoside phosphorylase: deoD; purine/pyrimidine-nucleoside phosphorylase: PTRA_a0757.
ATP => AMP. ATP + H2O <=> AMP + Diphosphate (R00087, EC 3.6.1.9). Catalysed by nucleoside triphosphate diphosphatase: mazG.
GTP => GMP. GTP + H2O <=> GMP + Diphosphate (R00426, EC 3.6.1.9). Catalysed by nucleoside triphosphate diphosphatase: mazG.
UTP => UMP. UTP + H2O <=> UMP + Diphosphate (R00662, EC 3.6.1.9, 3.6.1.-). Catalysed by nucleoside triphosphate diphosphatase: mazG; nucleoside triphosphate pyrophosphatase: maf; UTP pyrophosphatase: PTRA_a2373.
CTP => CMP. CTP + H2O <=> CMP + Diphosphate (R00515, EC 3.6.1.9, 3.6.1.-). Catalysed by nucleoside triphosphate diphosphatase: mazG; nucleoside triphosphate pyrophosphatase: maf.
Guanosine <=> GMP. ATP + Guanosine <=> ADP + GMP (R01228, EC 2.7.1.73). Catalysed by inosine kinase: gsk.
XTP => Xanthosine 5'-phosphate. XTP + H2O <=> Xanthosine 5'-phosphate + Diphosphate (R02720, EC 3.6.1.66). Catalysed by XTP/dITP diphosphohydrolase: rdgB (PTRA_a3138).
dIDP <=> dITP. ATP + dIDP <=> ADP + dITP (R03530, EC 2.7.4.6). Catalysed by nucleoside-diphosphate kinase: ndk.
dITP => 2'-Deoxyinosine 5'-phosphate. dITP + H2O <=> 2'-Deoxyinosine 5'-phosphate + Diphosphate (R03531, EC 3.6.1.66). Catalysed by XTP/dITP diphosphohydrolase: rdgB.
2'-Deoxyinosine 5'-phosphate => Deoxyinosine. 2'-Deoxyinosine 5'-phosphate + H2O <=> Deoxyinosine + Orthophosphate (R12958, EC 3.1.3.5). Catalysed by 5'/3'-nucleotidase: surE; 5'-nucleotidase / UDP-sugar diphosphatase: PTRA_a2622, ushA.
Deoxyinosine <=> Hypoxanthine. Deoxyinosine + Orthophosphate <=> Hypoxanthine + 2-Deoxy-D-ribose 1-phosphate (R02748, EC 2.4.2.1). Catalysed by purine-nucleoside phosphorylase: deoD.
XTP => XDP. XTP + H2O <=> XDP + Orthophosphate (R12589, EC 3.6.1.73). Catalysed by inosine/xanthosine triphosphatase: PTRA_a3008.
ITP => IDP. ITP + H2O <=> IDP + Orthophosphate (R00719, EC 3.6.1.73). Catalysed by inosine/xanthosine triphosphatase: PTRA_a3008.
IDP <=> ITP. ATP + IDP <=> ADP + ITP (R00722, EC 2.7.4.6). Catalysed by nucleoside-diphosphate kinase: ndk.
dAMP <=> dADP. ATP + dAMP <=> ADP + dADP (R01547, EC 2.7.4.3). Catalysed by adenylate kinase: adk.
dAMP => Deoxyadenosine. dAMP + H2O <=> Deoxyadenosine + Orthophosphate (R02088, EC 3.1.3.5). Catalysed by 5'/3'-nucleotidase: surE; 5'-nucleotidase / UDP-sugar diphosphatase: PTRA_a2622, ushA.
Deoxyadenosine => Deoxyinosine. Deoxyadenosine + H2O <=> Deoxyinosine + Ammonia (R02556, EC 3.5.4.4). Catalysed by adenosine deaminase: add.
Deoxyadenosine <=> Adenine. Deoxyadenosine + Orthophosphate <=> Adenine + 2-Deoxy-D-ribose 1-phosphate (R02557, EC 2.4.2.1). Catalysed by purine-nucleoside phosphorylase: deoD.

Modules complete in this genome:
Adenine ribonucleotide biosynthesis, IMP => ADP,ATP (M00049)
Guanine ribonucleotide biosynthesis, IMP => GDP,GTP (M00050)
Pyrimidine ribonucleotide biosynthesis, UMP => UDP/UTP,CDP/CTP (M00052)
Deoxyribonucleotide biosynthesis, ADP/GDP/CDP/UDP => dATP/dGTP/dCTP/dUTP (M00053)
